KBase model GCF_000015445.1: Porphyrin and chlorophyll metabolism
Organism: Bartonella bacilliformis KC583
21 reactions and 5 genes.
The model file names no subsystems; reactions are grouped by the subsystem or pathway that their identifiers have in BiGG, VMH, KEGG or MetaCyc, so a group may be only a fragment of its pathway.

reaction | equation | compartment | EC | gene rule | PMID
rxn10476_c0: hydrogenobyrinic-acid-a,c-diamide:cobalt cobalt-ligase (ADP-forming) | H2O + ATP + Co2+ + Hydrogenobyrinate diamide <=> ADP + Phosphate + 2 H+ + Cob(II)yrinate diamide | cytosol | 6.6.1.2 | cobS or cobT | -
rxn02897_c0: Nicotinate-nucleotide:dimethylbenzimidazole phospho-D-ribosyltransferase | Nicotinate ribonucleotide + Dimethylbenzimidazole <=> H+ + Niacin + alpha-Ribazole 5'-phosphate | cytosol | 2.4.2.21 | BARBAKC583_RS04170 | -
rxn03150_c0: alpha-ribazole 5-phosphate phosphatase | H2O + alpha-Ribazole 5'-phosphate => Phosphate + alpha-Ribazole | cytosol | 3.1.3.73 | - | -
rxn03538_c0: Adenosylcobalamin 5'-phosphate synthase | alpha-Ribazole + Adenosylcobinamide-GDP => H+ + GMP + Calomide | cytosol | 2.7.8.26 | - | -
rxn05029_c0: ATP:cobinamide Cobeta-adenosyltransferase | ATP + H+ + Cobinamide => Triphosphate + Adenosyl cobinamide | cytosol | 2.5.1.17 | - | -
rxn03536_c0: Adenosyl cobinamide kinase | ATP + Adenosyl cobinamide => ADP + H+ + Adenosyl cobinamide phosphate | cytosol | 2.7.1.156 | - | -
rxn03537_c0: Adenosyl cobinamide phosphate guanyltransferase | GTP + Adenosyl cobinamide phosphate => PPi + H+ + Adenosylcobinamide-GDP | cytosol | 2.7.7.62 | - | -
rxn00056_c0: Fe(II):oxygen oxidoreductase | 2 H2O + 4 fe3 => O2 + 4 H+ + 4 Fe2+ | cytosol | 1.16.3.1 | - | -
rxn02056_c0: S-Adenosyl-L-methionine:uroporphyrin-III C-methyltransferase | Sirohydrochlorin + Fe2+ => 2 H+ + Siroheme | cytosol | 4.99.1.4 | - | -
rxn00224_c0: protoheme ferro-lyase (protoporphyrin-forming) | Protoporphyrin + Fe2+ => Heme + 2 H+ | cytosol | 4.99.1.1 | - | -
rxn08707_c0: protoheme IX farnesyltransferase | H2O + Heme + Farnesyldiphosphate <=> PPi + H+ + hemeO | cytosol | 2.5.1.- | cyoE | -
rxn06937_c0: L-Glutamate:tRNA(Glu) ligase (AMP-forming) | ATP + L-Glutamate + tRNA-Glu => PPi + AMP + H+ + L-Glutamyl-tRNA-Glu | cytosol | 6.1.1.17, 6.1.1.24 | gltX | -
rxn06591_c0: L-glutamate-semialdehyde: NADP+ oxidoreductase(L-glutamyl-tRNA(Glu)-forming) | NADPH + H+ + L-Glutamyl-tRNA-Glu => NADP + L-Glutamate1-semialdehyde + tRNA-Glu | cytosol | 1.2.1.70 | - | -
rxn01629_c0: (S)-4-Amino-5-oxopentanoate 4,5-aminomutase | L-Glutamate1-semialdehyde => 5-Aminolevulinate | cytosol | 5.4.3.8 | - | -
rxn00029_c0: 5-aminolevulinate hydro-lyase (adding 5-aminolevulinate and cyclizing; porphobilinogen-forming) | 2 5-Aminolevulinate => 2 H2O + H+ + Porphobilinogen | cytosol | 4.2.1.24 | - | -
rxn00060_c0: porphobilinogen:(4-[2-carboxyethyl]-3-[carboxymethyl]pyrrol-2-yl)methyltransferase (hydrolysing) | H2O + 4 Porphobilinogen => 4 NH3 + Hydroxymethylbilane | cytosol | 2.5.1.61, 4.3.1.8 | - | -
rxn02264_c0: Hydroxymethylbilane hydro-lyase(cyclizing) | Hydroxymethylbilane => H2O + UroporphyrinogenIII | cytosol | 4.2.1.75 | - | -
rxn02287_c0: S-Adenosyl-L-methionine:uroporphyrin-III C-methyltransferase | 2 S-Adenosyl-L-methionine + UroporphyrinogenIII => 2 S-Adenosyl-homocysteine + H+ + Precorrin 2 | cytosol | 2.1.1.107 | - | -
rxn02774_c0: S-Adenosyl-L-methionine:uroporphyrin-III C-methyltransferase | NAD + Precorrin 2 => NADH + 2 H+ + Sirohydrochlorin | cytosol | 1.3.1.76 | - | -
rxn02288_c0: Uroporphyrinogen-III carboxy-lyase | 4 H+ + UroporphyrinogenIII => 4 CO2 + CoproporphyrinogenIII | cytosol | 4.1.1.37 | - | -
rxn02303_c0: Coproporphyrinogen:oxygen oxidoreductase(decarboxylating) | O2 + 2 H+ + CoproporphyrinogenIII => 2 H2O + 2 CO2 + ProtoporphyrinogenIX | cytosol | 1.3.3.3 | - | -

Genes: gltX, cyoE, cobS, cobT, BARBAKC583_RS04170